A KEGG organism pathway
Organism: Rhodococcus sp. p52 (Prokaryotes > Bacteria > Actinomycetota > Rhodococcus)
Projected from a reference pathway through KEGG orthologs, so not all of it need apply to this organism.
Only part of this genome's gene assignments is listed here.

## Reaction sequence 1
1. D-Glucose 1-phosphate => dTDP-glucose. dTTP + D-Glucose 1-phosphate <=> Diphosphate + dTDP-glucose (R02328, EC 2.7.7.24). Catalysed by glucose-1-phosphate thymidylyltransferase: IM25_07510.
2. dTDP-glucose => dTDP-4-oxo-6-deoxy-D-glucose. dTDP-glucose <=> dTDP-4-oxo-6-deoxy-D-glucose + H2O (R06513, EC 4.2.1.46). Catalysed by dTDP-glucose 4,6-dehydratase: IM25_07515.
3. dTDP-4-oxo-6-deoxy-D-glucose <=> dTDP-4-dehydro-beta-L-rhamnose (R06514, EC 5.1.3.13). Catalysed by dTDP-4-dehydrorhamnose 3,5-epimerase: IM25_07505.
4. dTDP-4-dehydro-beta-L-rhamnose => dTDP-L-rhamnose. dTDP-L-rhamnose + NADP+ <=> dTDP-4-dehydro-beta-L-rhamnose + NADPH + H+ (R02777, EC 1.1.1.133). Catalysed by dTDP-4-dehydrorhamnose reductase: IM25_22000.

## Further reactions
* D-Glucose 1-phosphate <=> CDP-glucose. CTP + D-Glucose 1-phosphate <=> Diphosphate + CDP-glucose (R00956, EC 2.7.7.33). Catalysed by glucose-1-phosphate cytidylyltransferase: IM25_11435.
* D-Mannose 1-phosphate <=> GDP-mannose. GTP + D-Mannose 1-phosphate <=> Diphosphate + GDP-mannose (R00885, EC 2.7.7.13). Catalysed by mannose-1-phosphate guanylyltransferase: IM25_21990.
* D-Glucose 1-phosphate <=> UDP-glucose. UTP + D-Glucose 1-phosphate <=> Diphosphate + UDP-glucose (R00289, EC 2.7.7.9). Catalysed by UTP--glucose-1-phosphate uridylyltransferase: IM25_02690, IM25_11105.
* N-Acetyl-alpha-D-glucosamine 1-phosphate => UDP-N-acetyl-alpha-D-glucosamine. UTP + N-Acetyl-alpha-D-glucosamine 1-phosphate <=> Diphosphate + UDP-N-acetyl-alpha-D-glucosamine (R00416, EC 2.7.7.23). Catalysed by bifunctional UDP-N-acetylglucosamine pyrophosphorylase / glucosamine-1-phosphate N-acetyltransferase: IM25_11385.

Name of this pathway: O-Antigen nucleotide sugar biosynthesis - Rhodococcus sp. p52
KEGG pathway rhq00541
Class: Metabolism > Glycan biosynthesis and metabolism

## Modules complete in this genome
* dTDP-L-Rha biosynthesis, Glc-1P => dTDP-L-Rha (M00793)
